model_updatedBiggDatabase (BioSystemsUM/bit-analysis): Transport (part 1 of 3)
Organism: an organism or community that the file does not name
559 reactions and 92 genes.
The model file names no subsystems; reactions are grouped by the subsystem or pathway that their identifiers have in BiGG, VMH, KEGG or MetaCyc, so a group may be only a fragment of its pathway.

1. gdp_e⇌
   gdp e GDP C10H12N5O11P2 [extracellular space] => gdp_e_GDP C10H12N5O11P2_C10H12N5O11P2 [outside]

2. asp L e+h e→asp L c+h c
   h e H+ [extracellular space] + asp L e L-Aspartate [extracellular space] => h c H+ [cytosol] + asp L c L-Aspartate [cytosol]

3. asp L c⇌asp L m
   asp L c L-Aspartate [cytosol] <=> asp L m L-Aspartate [mitochondria]

4. glu L c+asp L m⇌asp L c+glu L m
   glu L c L-Glutamate [cytosol] + asp L m L-Aspartate [mitochondria] <=> glu L m L-Glutamate [mitochondria] + asp L c L-Aspartate [cytosol]

5. asp L e+h e⇌asp L c+h c
   h e H+ [extracellular space] + asp L e L-Aspartate [extracellular space] <=> h c H+ [cytosol] + asp L c L-Aspartate [cytosol]

6. h e+pi e⇌h c+pi c
   pi e Phosphate [extracellular space] + h e H+ [extracellular space] <=> pi c Phosphate [cytosol] + h c H+ [cytosol]

7. 3hcinnm p+h p⇌3hcinnm c+h c
   3hcinnm p 3-hydroxycinnamic acid [periplasm] + h p H+ [periplasm] <=> h c H+ [cytosol] + 3hcinnm c 3-hydroxycinnamic acid [cytosol]

8. ac e+h e⇌ac c+h c
   ac e Acetate [extracellular space] + h e H+ [extracellular space] <=> ac c Acetate [cytosol] + h c H+ [cytosol]

9. ac c⇌ac m
   ac c Acetate [cytosol] <=> ac m Acetate [mitochondria]

10. ac p+h p⇌ac c+h c
   h p H+ [periplasm] + ac p Acetate [periplasm] <=> ac c Acetate [cytosol] + h c H+ [cytosol]

11. h p+uri p⇌h c+uri c
   h p H+ [periplasm] + uri p Uridine [periplasm] <=> h c H+ [cytosol] + uri c Uridine [cytosol]

12. h e+inost e⇌h c+inost c
   h e H+ [extracellular space] + inost e Myo-Inositol [extracellular space] <=> h c H+ [cytosol] + inost c Myo-Inositol [cytosol]

13. acac p+h p⇌acac c+h c
   acac p Acetoacetate [periplasm] + h p H+ [periplasm] <=> h c H+ [cytosol] + acac c Acetoacetate [cytosol]

14. acac c⇌acac m
   acac c Acetoacetate [cytosol] <=> acac m Acetoacetate [mitochondria]

15. cytd p+h p⇌cytd c+h c
   cytd p Cytidine [periplasm] + h p H+ [periplasm] <=> h c H+ [cytosol] + cytd c Cytidine [cytosol]

16. h e+4hphac e⇌h c+4hphac c
   h e H+ [extracellular space] + 4hphac e 4-Hydroxyphenylacetate [extracellular space] <=> 4hphac c 4-Hydroxyphenylacetate [cytosol] + h c H+ [cytosol]
   Genes: NP_216188

17. crn D p+h p⇌crn D c+h c
   crn D p D-Carnitine [periplasm] + h p H+ [periplasm] <=> h c H+ [cytosol] + crn D c D-Carnitine [cytosol]
   Genes: NP_215716

18. crn D c+crn p→crn c+crn D p
   crn p L-Carnitine [periplasm] + crn D c D-Carnitine [cytosol] => crn D p D-Carnitine [periplasm] + crn c L-Carnitine [cytosol]
   Genes: NP_215432

19. crn p+h p⇌crn c+h c
   h p H+ [periplasm] + crn p L-Carnitine [periplasm] <=> h c H+ [cytosol] + crn c L-Carnitine [cytosol]
   Genes: NP_215716

20. 3hpp c+h c→3hpp p+h p
   3hpp c 3-Hydroxypropanoate [cytosol] + h c H+ [cytosol] => 3hpp p 3-Hydroxypropanoate [periplasm] + h p H+ [periplasm]

21. hg2 c+h p→h c+hg2 p
   h p H+ [periplasm] + hg2 c Mercury charged 2 Hg [cytosol] => h c H+ [cytosol] + hg2 p Mercury charged 2 Hg [periplasm]
   Genes: NP_216541

22. etoh p+h p⇌etoh c+h c
   etoh p Ethanol [periplasm] + h p H+ [periplasm] <=> etoh c Ethanol [cytosol] + h c H+ [cytosol]

23. glyb p+h p⇌glyb c+h c
   glyb p Glycine betaine [periplasm] + h p H+ [periplasm] <=> h c H+ [cytosol] + glyb c Glycine betaine [cytosol]
   Genes: NP_215716

24. h p+his L p⇌h c+his L c
   h p H+ [periplasm] + his L p L-Histidine [periplasm] <=> h c H+ [cytosol] + his L c L-Histidine [cytosol]
   Genes: YP_177734 or NP_216220 or YP_177718 or YP_177863

25. arab L p+h p⇌arab L c+h c
   arab L p L-Arabinose [periplasm] + h p H+ [periplasm] <=> h c H+ [cytosol] + arab L c L-Arabinose [cytosol]
   Genes: NP_217848

26. arab L c+h p→h c+arab L p
   h p H+ [periplasm] + arab L c L-Arabinose [cytosol] => h c H+ [cytosol] + arab L p L-Arabinose [periplasm]
   Genes: NP_214705

27. atp c+h2o c+arab L p→adp c+arab L c+h c+pi c, EC 3.6.3.17
   arab L p L-Arabinose [periplasm] + atp c ATP C10H12N5O13P3 [cytosol] + h2o c H2O H2O [cytosol] => pi c Phosphate [cytosol] + adp c ADP C10H12N5O10P2 [cytosol] + h c H+ [cytosol] + arab L c L-Arabinose [cytosol]

28. h c+tyr L c⇌h m+tyr L m
   tyr L c L-Tyrosine [cytosol] + h c H+ [cytosol] <=> h m H+ [mitochondria] + tyr L m L-Tyrosine [mitochondria]

29. h c+thr L c⇌h m+thr L m
   thr L c L-Threonine [cytosol] + h c H+ [cytosol] <=> h m H+ [mitochondria] + thr L m L-Threonine [mitochondria]

30. h c+pro L c⇌h m+pro L m
   h c H+ [cytosol] + pro L c L-Proline [cytosol] <=> h m H+ [mitochondria] + pro L m L-Proline [mitochondria]

31. h c+pi c⇌h m+pi m
   pi c Phosphate [cytosol] + h c H+ [cytosol] <=> h m H+ [mitochondria] + pi m Phosphate [mitochondria]

32. h c+pyr c⇌h m+pyr m
   h c H+ [cytosol] + pyr c Pyruvate [cytosol] <=> pyr m Pyruvate [mitochondria] + h m H+ [mitochondria]

33. 3.0h c+adp m+pi m→atp m+h2o m+2.0h m, EC 3.6.3.14
   3 h c H+ [cytosol] + adp m ADP C10H12N5O10P2 [mitochondria] + pi m Phosphate [mitochondria] => atp m ATP C10H12N5O13P3 [mitochondria] + h2o m H2O H2O [mitochondria] + 2 h m H+ [mitochondria]

34. adp c+pi c+4.0h p⇌atp c+3.0h c+h2o c, EC 3.6.3.14
   pi c Phosphate [cytosol] + adp c ADP C10H12N5O10P2 [cytosol] + 4 h p H+ [periplasm] <=> 3 h c H+ [cytosol] + atp c ATP C10H12N5O13P3 [cytosol] + h2o c H2O H2O [cytosol]

35. ala D e+h e⇌ala D c+h c
   ala D e D-Alanine [extracellular space] + h e H+ [extracellular space] <=> h c H+ [cytosol] + ala D c D-Alanine [cytosol]

36. gly e+h e⇌gly c+h c
   h e H+ [extracellular space] + gly e Glycine [extracellular space] <=> h c H+ [cytosol] + gly c Glycine [cytosol]

37. gly c⇌gly m
   gly c Glycine [cytosol] <=> gly m Glycine [mitochondria]

38. gly p+h p⇌gly c+h c
   gly p Glycine [periplasm] + h p H+ [periplasm] <=> h c H+ [cytosol] + gly c Glycine [cytosol]

39. h c+nadh c+q6 m→nad c+q6h2 m, EC 1.6.99.3
   q6_m_Ubiquinone 6 C39H58O4 [mitochondria] + h c H+ [cytosol] + nadh c Nicotinamide adenine dinucleotide - reduced [cytosol] => nad c Nicotinamide adenine dinucleotide [cytosol] + q6h2_m_Ubiquinol 6 C39H60O4 [mitochondria]
   Genes: NP_214906 or NP_216370

40. but p+h p⇌but c+h c
   h p H+ [periplasm] + but p Butyrate (n-C4:0) [periplasm] <=> h c H+ [cytosol] + but c Butyrate (n-C4:0) [cytosol]

41. cit e+h e⇌cit c+h c
   h e H+ [extracellular space] + cit e Citrate [extracellular space] <=> h c H+ [cytosol] + cit c Citrate [cytosol]

42. cit c+mal L m⇌mal L c+cit m
   cit c Citrate [cytosol] + mal L m L-Malate [mitochondria] <=> mal L c L-Malate [cytosol] + cit m Citrate [mitochondria]

43. mal L c+akg m⇌akg c+mal L m
   mal L c L-Malate [cytosol] + akg m 2-Oxoglutarate [mitochondria] <=> akg c 2-Oxoglutarate [cytosol] + mal L m L-Malate [mitochondria]

44. akg p+h p⇌akg c+h c
   h p H+ [periplasm] + akg p 2-Oxoglutarate [periplasm] <=> akg c 2-Oxoglutarate [cytosol] + h c H+ [cytosol]
   Genes: NP_215716

45. 2.0h c+mg2 p⇌mg2 c+2.0h p
   2 h c H+ [cytosol] + mg2 p Magnesium [periplasm] <=> mg2 c Magnesium [cytosol] + 2 h p H+ [periplasm]

46. ala L p+h p→ala L c+h c
   ala L p L-Alanine [periplasm] + h p H+ [periplasm] => h c H+ [cytosol] + ala L c L-Alanine [cytosol]
   Genes: YP_177734 or NP_216220 or YP_177718 or YP_177863

47. ala L m←ala L c
   ala L c L-Alanine [cytosol] => ala L m L-Alanine [mitochondria]

48. ala L p+h p⇌ala L c+h c
   ala L p L-Alanine [periplasm] + h p H+ [periplasm] <=> h c H+ [cytosol] + ala L c L-Alanine [cytosol]

49. ala L e⇌ala L c
   ala L e L-Alanine [extracellular space] <=> ala L c L-Alanine [cytosol]

50. thym c+h e⇌h c+thym e
   h e H+ [extracellular space] + thym c Thymine C5H6N2O2 [cytosol] <=> h c H+ [cytosol] + thym e Thymine C5H6N2O2 [extracellular space]

51. h p+tyr L p⇌h c+tyr L c
   h p H+ [periplasm] + tyr L p L-Tyrosine [periplasm] <=> tyr L c L-Tyrosine [cytosol] + h c H+ [cytosol]
   Genes: NP_216836 or YP_177734 or NP_216220 or YP_177718 or YP_177863

52. h p+pro L p⇌h c+pro L c
   h p H+ [periplasm] + pro L p L-Proline [periplasm] <=> h c H+ [cytosol] + pro L c L-Proline [cytosol]
   Genes: NP_215716

53. h e+leu L e⇌h c+leu L c
   h e H+ [extracellular space] + leu L e L-Leucine [extracellular space] <=> h c H+ [cytosol] + leu L c L-Leucine [cytosol]

54. 2.0h c+mql8 c+no3 c→h2o c+mqn8 c+no2 c+2.0h p
   mql8 c Menaquinol 8 [cytosol] + 2 h c H+ [cytosol] + no3 c Nitrate [cytosol] => mqn8 c Menaquinone 8 [cytosol] + 2 h p H+ [periplasm] + no2 c Nitrite [cytosol] + h2o c H2O H2O [cytosol]

55. 4abut p+h p→4abut c+h c
   h p H+ [periplasm] + 4abut p 4-Aminobutanoate [periplasm] => 4abut c 4-Aminobutanoate [cytosol] + h c H+ [cytosol]
   Genes: YP_177734 or YP_177718 or YP_177863

56. h p+pyr p⇌h c+pyr c
   pyr p Pyruvate [periplasm] + h p H+ [periplasm] <=> h c H+ [cytosol] + pyr c Pyruvate [cytosol]

57. h e+thr L e⇌h c+thr L c
   thr L e L-Threonine [extracellular space] + h e H+ [extracellular space] <=> thr L c L-Threonine [cytosol] + h c H+ [cytosol]

58. h e+pro L e⇌h c+pro L c
   pro L e L-Proline [extracellular space] + h e H+ [extracellular space] <=> h c H+ [cytosol] + pro L c L-Proline [cytosol]

59. h p+xtsn p⇌h c+xtsn c
   xtsn p Xanthosine [periplasm] + h p H+ [periplasm] <=> h c H+ [cytosol] + xtsn c Xanthosine [cytosol]

60. h e+ile L e⇌h c+ile L c
   h e H+ [extracellular space] + ile L e L-Isoleucine [extracellular space] <=> h c H+ [cytosol] + ile L c L-Isoleucine [cytosol]

61. h p+no2 p⇌h c+no2 c
   no2 p Nitrite [periplasm] + h p H+ [periplasm] <=> h c H+ [cytosol] + no2 c Nitrite [cytosol]
   Genes: NP_216845 or NP_214781 or NP_214775

62. h c⇌h x
   h c H+ [cytosol] <=> h x H+ [peroxisome/glyoxysome]

63. h p+arab D p⇌h c+arab D c
   arab D p D Arabinose C5H10O5 [periplasm] + h p H+ [periplasm] <=> h c H+ [cytosol] + arab D c D Arabinose C5H10O5 [cytosol]
   Genes: NP_217848

64. glu L p+h p⇌glu L c+h c
   h p H+ [periplasm] + glu L p L-Glutamate [periplasm] <=> h c H+ [cytosol] + glu L c L-Glutamate [cytosol]
   Genes: NP_216959

65. glu L c⇌glu L m
   glu L c L-Glutamate [cytosol] <=> glu L m L-Glutamate [mitochondria]

66. glu L e+h e⇌glu L c+h c
   glu L e L-Glutamate [extracellular space] + h e H+ [extracellular space] <=> h c H+ [cytosol] + glu L c L-Glutamate [cytosol]

67. asn L p+h p⇌asn L c+h c
   h p H+ [periplasm] + asn L p L-Asparagine [periplasm] <=> h c H+ [cytosol] + asn L c L-Asparagine [cytosol]
   Genes: YP_177734 or NP_216220 or YP_177718 or YP_177863

68. asn L c⇌asn L x
   asn L c L-Asparagine [cytosol] <=> asn L x L-Asparagine [peroxisome/glyoxysome]

69. ctbt p+h p⇌ctbt c+h c
   ctbt p Crotonobetaine [periplasm] + h p H+ [periplasm] <=> ctbt c Crotonobetaine [cytosol] + h c H+ [cytosol]
   Genes: NP_215716

70. h p+pacald p⇌h c+pacald c
   pacald p Phenylacetaldehyde [periplasm] + h p H+ [periplasm] <=> h c H+ [cytosol] + pacald c Phenylacetaldehyde [cytosol]

71. h p+idon L p⇌h c+idon L c
   h p H+ [periplasm] + idon L p L-Idonate [periplasm] <=> h c H+ [cytosol] + idon L c L-Idonate [cytosol]

72. h p+phe L p⇌h c+phe L c
   phe L p L-Phenylalanine [periplasm] + h p H+ [periplasm] <=> h c H+ [cytosol] + phe L c L-Phenylalanine [cytosol]
   Genes: NP_216836 or YP_177734 or NP_216220 or YP_177718 or YP_177863

73. h e+lys L e⇌h c+lys L c
   h e H+ [extracellular space] + lys L e L-Lysine [extracellular space] <=> h c H+ [cytosol] + lys L c L-Lysine [cytosol]

74. 3hpppn p+h p⇌3hpppn c+h c
   3hpppn p 3-(3-hydroxy-phenyl)propionate [periplasm] + h p H+ [periplasm] <=> h c H+ [cytosol] + 3hpppn c 3-(3-hydroxy-phenyl)propionate [cytosol]

75. h p+trp L p⇌h c+trp L c
   h p H+ [periplasm] + trp L p L-Tryptophan [periplasm] <=> h c H+ [cytosol] + trp L c L-Tryptophan [cytosol]
   Genes: YP_177734 or NP_216220 or YP_177718 or YP_177863

76. 2.0h c+mql8 c+0.5o2 c→h2o c+mqn8 c+2.0h p
   mql8 c Menaquinol 8 [cytosol] + 2 h c H+ [cytosol] + 0.5 o2 c O2 O2 [cytosol] => mqn8 c Menaquinone 8 [cytosol] + 2 h p H+ [periplasm] + h2o c H2O H2O [cytosol]
   Genes: YP_177824 and NP_216138

77. etha p+h p→etha c+h c
   etha p Ethanolamine [periplasm] + h p H+ [periplasm] => h c H+ [cytosol] + etha c Ethanolamine [cytosol]

78. 5dglcn p+h p⇌5dglcn c+h c
   h p H+ [periplasm] + 5dglcn p 5-Dehydro-D-gluconate [periplasm] <=> h c H+ [cytosol] + 5dglcn c 5-Dehydro-D-gluconate [cytosol]

79. h p+hxa p⇌h c+hxa c
   hxa p Hexanoate (n-C6:0) [periplasm] + h p H+ [periplasm] <=> hxa c Hexanoate (n-C6:0) [cytosol] + h c H+ [cytosol]

80. h e+val L e⇌h c+val L c
   h e H+ [extracellular space] + val L e L-Valine [extracellular space] <=> h c H+ [cytosol] + val L c L-Valine [cytosol]

81. h e+succ e⇌h c+succ c
   h e H+ [extracellular space] + succ e Succinate [extracellular space] <=> h c H+ [cytosol] + succ c Succinate [cytosol]

82. cys L e+h e⇌cys L c+h c
   h e H+ [extracellular space] + cys L e L-Cysteine [extracellular space] <=> h c H+ [cytosol] + cys L c L-Cysteine [cytosol]

83. atp c+cys L c+h2o c→adp c+h c+pi c+cys L p, EC 3.6.3.21
   atp c ATP C10H12N5O13P3 [cytosol] + cys L c L-Cysteine [cytosol] + h2o c H2O H2O [cytosol] => pi c Phosphate [cytosol] + adp c ADP C10H12N5O10P2 [cytosol] + h c H+ [cytosol] + cys L p L-Cysteine [periplasm]
   Genes: NP_215865 and NP_215788 and NP_216137 and NP_216136

84. atp c+h2o c+cys L p→adp c+cys L c+h c+pi c, EC 3.6.3.21
   cys L p L-Cysteine [periplasm] + atp c ATP C10H12N5O13P3 [cytosol] + h2o c H2O H2O [cytosol] => pi c Phosphate [cytosol] + adp c ADP C10H12N5O10P2 [cytosol] + h c H+ [cytosol] + cys L c L-Cysteine [cytosol]

85. 2.0h c+no3 c+q8h2 c→h2o c+no2 c+q8 c+2.0h p
   2 h c H+ [cytosol] + q8h2 c Ubiquinol-8 [cytosol] + no3 c Nitrate [cytosol] => 2 h p H+ [periplasm] + q8 c Ubiquinone-8 [cytosol] + no2 c Nitrite [cytosol] + h2o c H2O H2O [cytosol]

86. gal p+h p→gal c+h c
   gal p D-Galactose [periplasm] + h p H+ [periplasm] => h c H+ [cytosol] + gal c D-Galactose [cytosol]
   Genes: NP_217848

87. 2.0h c+0.5o2 c+q8h2 c→h2o c+q8 c+2.0h p
   2 h c H+ [cytosol] + q8h2 c Ubiquinol-8 [cytosol] + 0.5 o2 c O2 O2 [cytosol] => 2 h p H+ [periplasm] + q8 c Ubiquinone-8 [cytosol] + h2o c H2O H2O [cytosol]
   Genes: YP_177824 and NP_216138

88. mn2 c+h p→h c+mn2 p
   mn2 c Manganese [cytosol] + h p H+ [periplasm] => h c H+ [cytosol] + mn2 p Manganese [periplasm]
   Genes: NP_216541

89. 5mtr c+h c→5mtr p+h p
   h c H+ [cytosol] + 5mtr c 5-Methylthio-D-ribose [cytosol] => 5mtr p 5-Methylthio-D-ribose [periplasm] + h p H+ [periplasm]

90. atp c+coa c+ddca p+h p→amp c+ddcacoa c+h c+ppi c
   ddca p Dodecanoate (n-C12:0) [periplasm] + h p H+ [periplasm] + atp c ATP C10H12N5O13P3 [cytosol] + coa c Coenzyme A [cytosol] => amp c AMP C10H12N5O7P [cytosol] + ddcacoa c Dodecanoyl-CoA (n-C12:0CoA) [cytosol] + h c H+ [cytosol] + ppi c Diphosphate [cytosol]
   Genes: NP_214633 or NP_214918 or NP_215701 or NP_215722 or NP_214728 or NP_218023 or NP_216037 or YP_177983 or NP_214784 or NP_216900 or NP_218343 or NP_215574 or YP_177686 or NP_218078 or NP_214680 or NP_215943 or NP_217446 or NP_217457 or NP_217466 or NP_217021 or NP_217605

91. fum p+2.0h p→fum c+2.0h c
   2 h p H+ [periplasm] + fum p Fumarate [periplasm] => 2 h c H+ [cytosol] + fum c Fumarate [cytosol]
   Genes: NP_216959

92. atp c+coa c+h p+hdca p→amp c+h c+pmtcoa c+ppi c
   h p H+ [periplasm] + hdca p Hexadecanoate (n-C16:0) [periplasm] + atp c ATP C10H12N5O13P3 [cytosol] + coa c Coenzyme A [cytosol] => amp c AMP C10H12N5O7P [cytosol] + h c H+ [cytosol] + ppi c Diphosphate [cytosol] + pmtcoa c Palmitoyl-CoA (n-C16:0CoA) [cytosol]
   Genes: NP_214633 or NP_214918 or NP_215701 or NP_215722 or NP_214728 or NP_218023 or NP_216037 or YP_177983 or NP_214784 or NP_216900 or NP_218343 or NP_215574 or YP_177686 or NP_218078 or NP_214680 or NP_215943 or NP_217446 or NP_217457 or NP_217466 or NP_217021 or NP_217605

93. pmtcoa m⇌pmtcoa c
   pmtcoa m Palmitoyl-CoA (n-C16:0CoA) [mitochondria] <=> pmtcoa c Palmitoyl-CoA (n-C16:0CoA) [cytosol]

94. arg L c+h p→h c+arg L p
   arg L c L-Arginine [cytosol] + h p H+ [periplasm] => h c H+ [cytosol] + arg L p L-Arginine [periplasm]
   Genes: NP_215002 or NP_216502

95. atp c+h2o c+arg L p→adp c+arg L c+h c+pi c, EC 3.6.3.21
   atp c ATP C10H12N5O13P3 [cytosol] + h2o c H2O H2O [cytosol] + arg L p L-Arginine [periplasm] => pi c Phosphate [cytosol] + adp c ADP C10H12N5O10P2 [cytosol] + h c H+ [cytosol] + arg L c L-Arginine [cytosol]

96. arg L c⇌arg L x
   arg L c L-Arginine [cytosol] <=> arg L x L-Arginine [peroxisome/glyoxysome]

97. pi c⇌pi x
   pi c Phosphate [cytosol] <=> pi x Phosphate [peroxisome/glyoxysome]

98. lys L c+h p→h c+lys L p
   h p H+ [periplasm] + lys L c L-Lysine [cytosol] => h c H+ [cytosol] + lys L p L-Lysine [periplasm]
   Genes: NP_215002 or NP_216502

99. h p+lys L p→h c+lys L c
   lys L p L-Lysine [periplasm] + h p H+ [periplasm] => h c H+ [cytosol] + lys L c L-Lysine [cytosol]
   Genes: NP_216836 or YP_177734 or YP_177718 or YP_177863

100. atp c+h2o c+lys L p→adp c+h c+lys L c+pi c, EC 3.6.3.21
   lys L p L-Lysine [periplasm] + atp c ATP C10H12N5O13P3 [cytosol] + h2o c H2O H2O [cytosol] => pi c Phosphate [cytosol] + adp c ADP C10H12N5O10P2 [cytosol] + h c H+ [cytosol] + lys L c L-Lysine [cytosol]

101. cpgn un p+h p→h c+cpgn un e
   h p H+ [periplasm] + cpgn un p Coprogen unloaded (no Fe(III)) [periplasm] => h c H+ [cytosol] + cpgn un e Coprogen unloaded (no Fe(III)) [extracellular space]

102. cpgn un e⇌
   cpgn un e Coprogen unloaded (no Fe(III)) [extracellular space] => cpgn_un_e_Coprogen unloaded (no Fe(III))_C35H52N6O13 [outside]

103. na1 c+h p→h c+na1 p
   na1 c Sodium [cytosol] + h p H+ [periplasm] => h c H+ [cytosol] + na1 p Sodium [periplasm]
   Genes: NP_216123

104. h p+slnt p→h c+slnt c
   h p H+ [periplasm] + slnt p Selenite [periplasm] => h c H+ [cytosol] + slnt c Selenite [cytosol]
   Genes: NP_216916 and NP_216915 and NP_216914 and NP_217348

105. gly p+h p→gly c+h c
   gly p Glycine [periplasm] + h p H+ [periplasm] => h c H+ [cytosol] + gly c Glycine [cytosol]
   Genes: YP_177734 or NP_216220 or YP_177718 or YP_177863

106. h p+dxyl p→dxyl c+h c
   h p H+ [periplasm] + dxyl p 1-deoxy-D-xylulose [periplasm] => h c H+ [cytosol] + dxyl c 1-deoxy-D-xylulose [cytosol]

107. 2.0h p+orot p→2.0h c+orot c
   orot p Orotate C5H3N2O4 [periplasm] + 2 h p H+ [periplasm] => 2 h c H+ [cytosol] + orot c Orotate C5H3N2O4 [cytosol]
   Genes: NP_216959

108. cd2 c+h p→h c+cd2 p
   h p H+ [periplasm] + cd2 c Cadmium [cytosol] => cd2 p Cadmium [periplasm] + h c H+ [cytosol]
   Genes: NP_216541

109. ni2 c+h p→h c+ni2 p
   h p H+ [periplasm] + ni2 c Nickel [cytosol] => h c H+ [cytosol] + ni2 p Nickel [periplasm]
   Genes: NP_216541

110. atp c+h2o c+ni2 p→adp c+h c+ni2 c+pi c, EC 3.6.3.24
   ni2 p Nickel [periplasm] + atp c ATP C10H12N5O13P3 [cytosol] + h2o c H2O H2O [cytosol] => pi c Phosphate [cytosol] + adp c ADP C10H12N5O10P2 [cytosol] + h c H+ [cytosol] + ni2 c Nickel [cytosol]
   Genes: NP_216513

111. atp c+h2o c+ni2 c→adp c+h c+pi c+ni2 p, EC 3.6.3.24
   atp c ATP C10H12N5O13P3 [cytosol] + h2o c H2O H2O [cytosol] + ni2 c Nickel [cytosol] => pi c Phosphate [cytosol] + adp c ADP C10H12N5O10P2 [cytosol] + h c H+ [cytosol] + ni2 p Nickel [periplasm]
   Genes: NP_217787 or NP_215985 or NP_214617 or NP_214606 or NP_216508 or NP_218260

112. h p+ptrc p→h c+ptrc c
   ptrc p Putrescine [periplasm] + h p H+ [periplasm] => h c H+ [cytosol] + ptrc c Putrescine [cytosol]
   Genes: NP_216836 or NP_217770 or NP_216515

113. ptrc c+agm p⇌agm c+ptrc p
   agm p Agmatine [periplasm] + ptrc c Putrescine [cytosol] <=> ptrc p Putrescine [periplasm] + agm c Agmatine [cytosol]
   Genes: NP_216836 or YP_177734 or NP_216220 or YP_177718 or YP_177863

114. atp c+h2o c+ptrc p→adp c+h c+pi c+ptrc c, EC 3.6.3.31
   ptrc p Putrescine [periplasm] + atp c ATP C10H12N5O13P3 [cytosol] + h2o c H2O H2O [cytosol] => pi c Phosphate [cytosol] + adp c ADP C10H12N5O10P2 [cytosol] + h c H+ [cytosol] + ptrc c Putrescine [cytosol]

115. atp c+coa c+h p+hxa p→amp c+h c+hxcoa c+ppi c
   hxa p Hexanoate (n-C6:0) [periplasm] + h p H+ [periplasm] + atp c ATP C10H12N5O13P3 [cytosol] + coa c Coenzyme A [cytosol] => amp c AMP C10H12N5O7P [cytosol] + h c H+ [cytosol] + hxcoa c Hexanoyl-CoA (n-C6:0CoA) [cytosol] + ppi c Diphosphate [cytosol]
   Genes: NP_214633 or NP_214918 or NP_215701 or NP_215722 or NP_214728 or NP_218023 or NP_216037 or YP_177983 or NP_214784 or NP_216900 or NP_218343 or NP_215574 or YP_177686 or NP_218078 or NP_214680 or NP_215943 or NP_217446 or NP_217457 or NP_217466 or NP_217021 or NP_217605

116. fe2 c+h p→h c+fe2 p
   h p H+ [periplasm] + fe2 c Fe2+ mitochondria [cytosol] => h c H+ [cytosol] + fe2 p Fe2+ mitochondria [periplasm]
   Genes: NP_216541

117. fe2 p+h p→fe2 c+h c
   fe2 p Fe2+ mitochondria [periplasm] + h p H+ [periplasm] => h c H+ [cytosol] + fe2 c Fe2+ mitochondria [cytosol]
   Genes: YP_177767

118. h p+mn2 p→h c+mn2 c
   h p H+ [periplasm] + mn2 p Manganese [periplasm] => h c H+ [cytosol] + mn2 c Manganese [cytosol]
   Genes: YP_177767

119. atp c+coa c+h p+ttdca p→amp c+h c+ppi c+tdcoa c
   ttdca p Tetradecanoate (n-C14:0) [periplasm] + h p H+ [periplasm] + atp c ATP C10H12N5O13P3 [cytosol] + coa c Coenzyme A [cytosol] => amp c AMP C10H12N5O7P [cytosol] + h c H+ [cytosol] + ppi c Diphosphate [cytosol] + tdcoa c Tetradecanoyl-CoA (n-C14:0CoA) [cytosol]
   Genes: NP_214633 or NP_214918 or NP_215701 or NP_215722 or NP_214728 or NP_218023 or NP_216037 or YP_177983 or NP_214784 or NP_216900 or NP_218343 or NP_215574 or YP_177686 or NP_218078 or NP_214680 or NP_215943 or NP_217446 or NP_217457 or NP_217466 or NP_217021 or NP_217605

120. h p+xylu L p→h c+xylu L c
   h p H+ [periplasm] + xylu L p L-Xylulose [periplasm] => xylu L c L-Xylulose [cytosol] + h c H+ [cytosol]

121. atp c+coa c+h p+ocdcea p→amp c+h c+odecoa c+ppi c
   ocdcea p Octadecenoate (n-C18:1) [periplasm] + h p H+ [periplasm] + atp c ATP C10H12N5O13P3 [cytosol] + coa c Coenzyme A [cytosol] => amp c AMP C10H12N5O7P [cytosol] + h c H+ [cytosol] + ppi c Diphosphate [cytosol] + odecoa c Octadecenoyl-CoA (n-C18:1CoA) [cytosol]
   Genes: NP_214633 or NP_214918 or NP_215701 or NP_215722 or NP_214728 or NP_218023 or NP_216037 or YP_177983 or NP_214784 or NP_216900 or NP_218343 or NP_215574 or YP_177686 or NP_218078 or NP_214680 or NP_215943 or NP_217446 or NP_217457 or NP_217466 or NP_217021 or NP_217605

122. atp c+coa c+h p+hdcea p→amp c+h c+hdcoa c+ppi c
   hdcea p Hexadecenoate (n-C16:1) [periplasm] + h p H+ [periplasm] + atp c ATP C10H12N5O13P3 [cytosol] + coa c Coenzyme A [cytosol] => amp c AMP C10H12N5O7P [cytosol] + h c H+ [cytosol] + ppi c Diphosphate [cytosol] + hdcoa c Hexadecenoyl-CoA (n-C16:1CoA) [cytosol]
   Genes: NP_214633 or NP_214918 or NP_215701 or NP_215722 or NP_214728 or NP_218023 or NP_216037 or YP_177983 or NP_214784 or NP_216900 or NP_218343 or NP_215574 or YP_177686 or NP_218078 or NP_214680 or NP_215943 or NP_217446 or NP_217457 or NP_217466 or NP_217021 or NP_217605

123. mql8 c+h p+tmao p→mqn8 c+h2o p+tma p
   mql8 c Menaquinol 8 [cytosol] + tmao p Trimethylamine N-oxide [periplasm] + h p H+ [periplasm] => mqn8 c Menaquinone 8 [cytosol] + tma p Trimethylamine [periplasm] + h2o p H2O H2O [periplasm]

124. glc D p+h p→glc D c+h c
   glc D p D-Glucose [periplasm] + h p H+ [periplasm] => h c H+ [cytosol] + glc D c D-Glucose [cytosol]
   Genes: NP_217848

125. cpgn un c+h p→h c+cpgn un p
   h p H+ [periplasm] + cpgn un c Coprogen unloaded (no Fe(III)) [cytosol] => h c H+ [cytosol] + cpgn un p Coprogen unloaded (no Fe(III)) [periplasm]

126. zn2 c+h p→h c+zn2 p
   zn2 c Zinc [cytosol] + h p H+ [periplasm] => h c H+ [cytosol] + zn2 p Zinc [periplasm]
   Genes: NP_216541

127. atp c+h2o c+zn2 p→adp c+h c+pi c+zn2 c, EC 3.6.3.5
   zn2 p Zinc [periplasm] + atp c ATP C10H12N5O13P3 [cytosol] + h2o c H2O H2O [cytosol] => pi c Phosphate [cytosol] + adp c ADP C10H12N5O10P2 [cytosol] + h c H+ [cytosol] + zn2 c Zinc [cytosol]

128. atp c+h2o c+zn2 c→adp c+h c+pi c+zn2 p, EC 3.6.3.5
   zn2 c Zinc [cytosol] + atp c ATP C10H12N5O13P3 [cytosol] + h2o c H2O H2O [cytosol] => pi c Phosphate [cytosol] + adp c ADP C10H12N5O10P2 [cytosol] + h c H+ [cytosol] + zn2 p Zinc [periplasm]
   Genes: NP_217787 or NP_215985 or NP_214617 or NP_214606 or NP_216508 or NP_218260

129. arbtn fe3 e+h p→h c+arbtn fe3 p
   arbtn fe3 e Aerobactin [extracellular space] + h p H+ [periplasm] => h c H+ [cytosol] + arbtn fe3 p Aerobactin [periplasm]

130. atp c+h2o c+arbtn fe3 p→adp c+arbtn fe3 c+h c+pi c
   arbtn fe3 p Aerobactin [periplasm] + atp c ATP C10H12N5O13P3 [cytosol] + h2o c H2O H2O [cytosol] => pi c Phosphate [cytosol] + adp c ADP C10H12N5O10P2 [cytosol] + h c H+ [cytosol] + arbtn fe3 c Aerobactin [cytosol]

131. h p+xyl D p→h c+xyl D c
   xyl D p D-Xylose [periplasm] + h p H+ [periplasm] => h c H+ [cytosol] + xyl D c D-Xylose [cytosol]
   Genes: NP_217848

132. cynt p+h p→cynt c+h c
   h p H+ [periplasm] + cynt p Cyanate [periplasm] => h c H+ [cytosol] + cynt c Cyanate [cytosol]

133. fecrm un p+h p→h c+fecrm un e
   h p H+ [periplasm] + fecrm un p Ferrichrome minus Fe(III) [periplasm] => h c H+ [cytosol] + fecrm un e Ferrichrome minus Fe(III) [extracellular space]

134. fecrm un e⇌
   fecrm un e Ferrichrome minus Fe(III) [extracellular space] => fecrm_un_e_Ferrichrome minus Fe(III)_C27H42N9O12 [outside]

135. arbtn p+h p→h c+arbtn e
   arbtn p Aerobactin minus Fe3 [periplasm] + h p H+ [periplasm] => h c H+ [cytosol] + arbtn e Aerobactin minus Fe3 [extracellular space]

136. arbtn_e⇌
   arbtn e Aerobactin minus Fe3 [extracellular space] => arbtn_e_Aerobactin minus Fe3_C22H33N4O13 [outside]

137. feoxam un p+h p→h c+feoxam un e
   feoxam un p Ferroxamine minus Fe(3) [periplasm] + h p H+ [periplasm] => h c H+ [cytosol] + feoxam un e Ferroxamine minus Fe(3) [extracellular space]

138. feoxam un e⇌
   feoxam un e Ferroxamine minus Fe(3) [extracellular space] => feoxam_un_e_Ferroxamine minus Fe(3)_C25H46N6O8 [outside]

139. ala D p+h p→ala D c+h c
   ala D p D-Alanine [periplasm] + h p H+ [periplasm] => h c H+ [cytosol] + ala D c D-Alanine [cytosol]
   Genes: YP_177734 or NP_216220 or YP_177718 or YP_177863

140. 23dappa p+h p→23dappa c+h c
   h p H+ [periplasm] + 23dappa p 2,3-diaminopropionate [periplasm] => h c H+ [cytosol] + 23dappa c 2,3-diaminopropionate [cytosol]

141. melib c+h p→h c+melib p
   melib c Melibiose C12H22O11 [cytosol] + h p H+ [periplasm] => h c H+ [cytosol] + melib p Melibiose C12H22O11 [periplasm]
   Genes: NP_214705

142. atp c+coa c+h p+ocdca p→amp c+h c+ppi c+stcoa c
   h p H+ [periplasm] + ocdca p Octadecanoate (n-C18:0) [periplasm] + atp c ATP C10H12N5O13P3 [cytosol] + coa c Coenzyme A [cytosol] => amp c AMP C10H12N5O7P [cytosol] + h c H+ [cytosol] + ppi c Diphosphate [cytosol] + stcoa c Stearoyl-CoA (n-C18:0CoA) [cytosol]
   Genes: NP_214633 or NP_214918 or NP_215701 or NP_215722 or NP_214728 or NP_218023 or NP_216037 or YP_177983 or NP_214784 or NP_216900 or NP_218343 or NP_215574 or YP_177686 or NP_218078 or NP_214680 or NP_215943 or NP_217446 or NP_217457 or NP_217466 or NP_217021 or NP_217605

143. fecrm un c+h p→h c+fecrm un p
   fecrm un c Ferrichrome minus Fe(III) [cytosol] + h p H+ [periplasm] => h c H+ [cytosol] + fecrm un p Ferrichrome minus Fe(III) [periplasm]

144. arbtn c+h p→h c+arbtn p
   arbtn c Aerobactin minus Fe3 [cytosol] + h p H+ [periplasm] => h c H+ [cytosol] + arbtn p Aerobactin minus Fe3 [periplasm]

145. 2.0h p+sel p→2.0h c+sel c
   sel p Selenate [periplasm] + 2 h p H+ [periplasm] => 2 h c H+ [cytosol] + sel c Selenate [cytosol]
   Genes: NP_216916 and NP_216915 and NP_216914 and NP_217348

146. feoxam un c+h p→h c+feoxam un p
   h p H+ [periplasm] + feoxam un c Ferroxamine minus Fe(3) [cytosol] => h c H+ [cytosol] + feoxam un p Ferroxamine minus Fe(3) [periplasm]

147. 2.0h p+mal L p→2.0h c+mal L c
   2 h p H+ [periplasm] + mal L p L-Malate [periplasm] => 2 h c H+ [cytosol] + mal L c L-Malate [cytosol]
   Genes: NP_216959

148. mal L c+h p→h c+mal L p
   mal L c L-Malate [cytosol] + h p H+ [periplasm] => h c H+ [cytosol] + mal L p L-Malate [periplasm]

149. mal L x⇌mal L c
   mal L x L-Malate [peroxisome/glyoxysome] <=> mal L c L-Malate [cytosol]

150. mal L c+succ m⇌succ c+mal L m
   succ m Succinate [mitochondria] + mal L c L-Malate [cytosol] <=> succ c Succinate [cytosol] + mal L m L-Malate [mitochondria]

151. succ c+cit p→cit c+succ p
   cit p Citrate [periplasm] + succ c Succinate [cytosol] => succ p Succinate [periplasm] + cit c Citrate [cytosol]

152. cit c+h p→h c+cit p
   h p H+ [periplasm] + cit c Citrate [cytosol] => h c H+ [cytosol] + cit p Citrate [periplasm]

153. 2.0h p+succ p→2.0h c+succ c
   succ p Succinate [periplasm] + 2 h p H+ [periplasm] => 2 h c H+ [cytosol] + succ c Succinate [cytosol]
   Genes: NP_216959

154. succ c⇌succ x
   succ c Succinate [cytosol] <=> succ x Succinate [peroxisome/glyoxysome]

155. succ c+h p→h c+succ p
   succ c Succinate [cytosol] + h p H+ [periplasm] => h c H+ [cytosol] + succ p Succinate [periplasm]

156. h p+psclys p→h c+psclys c
   psclys p Psicoselysine [periplasm] + h p H+ [periplasm] => h c H+ [cytosol] + psclys c Psicoselysine [cytosol]

157. glyb p+h p→glyb c+h c
   glyb p Glycine betaine [periplasm] + h p H+ [periplasm] => h c H+ [cytosol] + glyb c Glycine betaine [cytosol]
   Genes: NP_215716

158. fe3hox un p+h p→h c+fe3hox un e
   fe3hox un p Fe(III)hydoxamate, unloaded [periplasm] + h p H+ [periplasm] => h c H+ [cytosol] + fe3hox un e Fe(III)hydoxamate, unloaded [extracellular space]

159. fe3hox un e⇌
   fe3hox un e Fe(III)hydoxamate, unloaded [extracellular space] => fe3hox_un_e_Fe(III)hydoxamate, unloaded_C9H18O6N3 [outside]

160. h p+ser D p→h c+ser D c
   ser D p D-Serine [periplasm] + h p H+ [periplasm] => h c H+ [cytosol] + ser D c D-Serine [cytosol]
   Genes: YP_177734 or NP_216220 or YP_177718 or YP_177863

161. ca2 c+h p→h c+ca2 p
   ca2 c Calcium [cytosol] + h p H+ [periplasm] => h c H+ [cytosol] + ca2 p Calcium [periplasm]
   Genes: NP_216123

162. lcts c+h p→h c+lcts p
   lcts c Lactose C12H22O11 [cytosol] + h p H+ [periplasm] => h c H+ [cytosol] + lcts p Lactose C12H22O11 [periplasm]
   Genes: NP_214705

163. h p+mmet p→h c+mmet c
   h p H+ [periplasm] + mmet p S-Methyl-L-methionine [periplasm] => mmet c S-Methyl-L-methionine [cytosol] + h c H+ [cytosol]
   Genes: NP_216836 or YP_177734 or YP_177718 or YP_177863

164. 2.0h p+mal D p→2.0h c+mal D c
   mal D p D-Malate [periplasm] + 2 h p H+ [periplasm] => 2 h c H+ [cytosol] + mal D c D-Malate [cytosol]
   Genes: NP_216959

165. h p+skm p→h c+skm c
   skm p Shikimate [periplasm] + h p H+ [periplasm] => h c H+ [cytosol] + skm c Shikimate [cytosol]
   Genes: NP_215716

166. atp c+h2o c+mn2 p→adp c+h c+mn2 c+pi c, EC 3.6.3.35
   mn2 p Manganese [periplasm] + atp c ATP C10H12N5O13P3 [cytosol] + h2o c H2O H2O [cytosol] => pi c Phosphate [cytosol] + adp c ADP C10H12N5O10P2 [cytosol] + h c H+ [cytosol] + mn2 c Manganese [cytosol]

167. val L c⇌val L m
   val L c L-Valine [cytosol] <=> val L m L-Valine [mitochondria]

168. no2 c+no3 p→no3 c+no2 p
   no3 p Nitrate [periplasm] + no2 c Nitrite [cytosol] => no2 p Nitrite [periplasm] + no3 c Nitrate [cytosol]
   Genes: NP_216845 or NP_214781 or NP_214775

169. leu L c⇌leu L m
   leu L c L-Leucine [cytosol] <=> leu L m L-Leucine [mitochondria]

170. thym_e⇌
   thym e Thymine C5H6N2O2 [extracellular space] => thym_e_Thymine C5H6N2O2_C5H6N2O2 [outside]

171. atp c+h2o c+mso3 p→adp c+h c+mso3 c+pi c
   mso3 p Methanesulfonate [periplasm] + atp c ATP C10H12N5O13P3 [cytosol] + h2o c H2O H2O [cytosol] => pi c Phosphate [cytosol] + adp c ADP C10H12N5O10P2 [cytosol] + h c H+ [cytosol] + mso3 c Methanesulfonate [cytosol]

172. gtp c⇌gtp n
   gtp c GTP C10H12N5O14P3 [cytosol] <=> gtp n GTP C10H12N5O14P3 [nucleus]

173. atp c+h2o c+pgp140 c→adp c+h c+pi c+pgp140 p
   pgp140 c Phosphatidylglycerophosphate (ditetradecanoyl, n-C14:0) [cytosol] + atp c ATP C10H12N5O13P3 [cytosol] + h2o c H2O H2O [cytosol] => pi c Phosphate [cytosol] + adp c ADP C10H12N5O10P2 [cytosol] + h c H+ [cytosol] + pgp140 p Phosphatidylglycerophosphate (ditetradecanoyl, n-C14:0) [periplasm]
   Genes: NP_215789

174. 3gmp_e⇌
   3gmp e Guanosine 3 phosphate C10H12N5O8P [extracellular space] => 3gmp_e_Guanosine 3 phosphate C10H12N5O8P_C10H12N5O8P [outside]

175. fe3dhbzs3_e⇌
   fe3dhbzs3 e 2-3-dihydroxybenzoylserine trimer-Fe-III [extracellular space] => fe3dhbzs3_e_2-3-dihydroxybenzoylserine trimer-Fe-III_C30FeH29N3O16 [outside]

176. amp c⇌amp r
   amp c AMP C10H12N5O7P [cytosol] <=> amp r AMP C10H12N5O7P [endoplasmic reticulum]

177. atp c+h2o c+pgp120 c→adp c+h c+pi c+pgp120 p
   pgp120 c Phosphatidylglycerophosphate (didodecanoyl, n-C12:0) [cytosol] + atp c ATP C10H12N5O13P3 [cytosol] + h2o c H2O H2O [cytosol] => pi c Phosphate [cytosol] + adp c ADP C10H12N5O10P2 [cytosol] + h c H+ [cytosol] + pgp120 p Phosphatidylglycerophosphate (didodecanoyl, n-C12:0) [periplasm]
   Genes: NP_215789

178. nac e⇌nac c
   nac e Nicotinate [extracellular space] <=> nac c Nicotinate [cytosol]

179. atp c+h2o c+metsox R L p→adp c+h c+metsox R L c+pi c
   metsox R L p L-methionine-R-sulfoxide [periplasm] + atp c ATP C10H12N5O13P3 [cytosol] + h2o c H2O H2O [cytosol] => pi c Phosphate [cytosol] + adp c ADP C10H12N5O10P2 [cytosol] + h c H+ [cytosol] + metsox R L c L-methionine-R-sulfoxide [cytosol]

180. atp c+h2o c+fecrm p→adp c+fecrm c+h c+pi c, EC 3.6.3.34
   fecrm p Ferrichrome [periplasm] + atp c ATP C10H12N5O13P3 [cytosol] + h2o c H2O H2O [cytosol] => pi c Phosphate [cytosol] + adp c ADP C10H12N5O10P2 [cytosol] + h c H+ [cytosol] + fecrm c Ferrichrome [cytosol]

181. 13dpg x→13dpg c
   13dpg_x_3-Phospho-D-glyceroyl phosphate [peroxisome/glyoxysome] => 13dpg c 3-Phospho-D-glyceroyl phosphate [cytosol]

182. gthrd_e⇌
   gthrd e Reduced glutathione [extracellular space] => gthrd_e_Reduced glutathione_C10H16N3O6S [outside]

183. atp c+h2o c+pro L e→adp c+h c+pi c+pro L c
   pro L e L-Proline [extracellular space] + atp c ATP C10H12N5O13P3 [cytosol] + h2o c H2O H2O [cytosol] => pi c Phosphate [cytosol] + adp c ADP C10H12N5O10P2 [cytosol] + h c H+ [cytosol] + pro L c L-Proline [cytosol]

184. b D glucose e→b D glucose c
   b_D_glucose_e_B DASH D DASH glucose c [extracellular space] => b_D_glucose_c_B DASH D DASH glucose c [cytosol]

185. b D glucose c⇌b D glucose x
   b_D_glucose_c_B DASH D DASH glucose c [cytosol] <=> b_D_glucose_x_B DASH D DASH glucose c [peroxisome/glyoxysome]

186. atp c+h2o c+LalaDgluMdapDala p→LalaDgluMdapDala c+adp c+h c+pi c
   LalaDgluMdapDala p L-alanine-D-glutamate-meso-2,6-diaminoheptanedioate-D-alanine [periplasm] + atp c ATP C10H12N5O13P3 [cytosol] + h2o c H2O H2O [cytosol] => pi c Phosphate [cytosol] + adp c ADP C10H12N5O10P2 [cytosol] + h c H+ [cytosol] + LalaDgluMdapDala c L-alanine-D-glutamate-meso-2,6-diaminoheptanedioate-D-alanine [cytosol]

187. atp c+h2o c+acolipa p→adp c+h c+pi c+acolipa e
   acolipa p 4-Amino-4-deoxy-L-arabinose modified core oligosaccharide lipid A [periplasm] + atp c ATP C10H12N5O13P3 [cytosol] + h2o c H2O H2O [cytosol] => pi c Phosphate [cytosol] + adp c ADP C10H12N5O10P2 [cytosol] + h c H+ [cytosol] + acolipa e 4-Amino-4-deoxy-L-arabinose modified core oligosaccharide lipid A [extracellular space]

188. acolipa_e⇌
   acolipa e 4-Amino-4-deoxy-L-arabinose modified core oligosaccharide lipid A [extracellular space] => acolipa_e_4-Amino-4-deoxy-L-arabinose modified core oligosaccharide lipid A_C181H314N3O103P4 [outside]

189. dmso_e⇌
   dmso e Dimethyl sulfoxide [extracellular space] => dmso_e_Dimethyl sulfoxide_C2H6OS [outside]